Chondroitin / heparan sulfate biosynthesis in an organism or community that the file does not name
Subsystem of workspaceWorkingMsiModel25Aug (franciscozorrilla/Chalmers-iGEM2018), a genome-scale metabolic model of an organism or community that the file does not name. It holds 43 reactions.

1. HMR_7200, EC 2.4.2.26
   m00205g + m03112c => m03106c + m03156g

2. HMR_7202, EC 2.4.1.133
   m03107c + m03156g => m01921g + m03106c

3. HMR_7203, EC 2.4.1.134
   m01921g + m03107c => m01906g + m03106c

4. HMR_7205, EC 2.4.1.135
   m01906g + m03109c => m00762g + m03106c

5. HMR_7206, EC 2.4.1.174
   m00762g + m03110c => m01568g + m03106c

6. HMR_7491, EC 2.8.2.5, 2.8.2.35
   m01568g + 2 m02682c => m01518g + 2 m02681c

7. HMR_7492, EC 2.8.2.17
   m01518g + 2 m02682c => m01563g + 2 m02681c

8. HMR_7493, EC 2.4.1.175, 2.4.1.226
   m01563g + m03109c => m01564g + m03106c

9. HMR_7494, EC 2.4.1.226
   m01564g + m03111c => m01565g + m03106c

10. HMR_7551, EC 2.8.2.5, 2.8.2.35
   m01565g + m02682c => m01566g + m02681c

11. HMR_7553, EC 2.8.2.17
   m01566g + m02682c => m01554g + m02681c

12. HMR_7552, EC 2.8.2.17, 2.8.2.33
   m01565g + m02682c => m01567g + m02681c

13. HMR_7495, EC 2.4.1.175, 2.4.1.226
   m01518g + m03109c => m01515g + m03106c

14. HMR_7496, EC 2.4.1.226
   m01515g + m03111c => m01516g + m03106c

15. HMR_7497
   m01516g => m01530g

16. HMR_7509, EC 2.8.2.5, 2.8.2.35
   m01530g + m02682c => m01531g + m02681c

17. HMR_7510, EC 5.1.3.19, 2.8.2.-
   m01531g + m02682c => m01525g + m02681c

18. HMR_7498, EC 2.8.2.5, 2.8.2.35
   m01516g + m02682c => m01517g + m02681c

19. HMR_7519, EC 2.8.2.17, 2.8.2.33
   m01568g + 2 m02682c => m01532g + 2 m02681c

20. HMR_7520, EC 2.4.1.175, 2.4.1.226
   m01532g + m03109c => m01540g + m03106c

21. HMR_7521, EC 2.4.1.226
   m01540g + m03111c => m01541g + m03106c

22. HMR_7522, EC 2.8.2.17, 2.8.2.33
   m01541g + m02682c => m01533g + m02681c

23. HMR_7534, EC 2.8.2.-
   m01532g + m02682c => m01542g + m02681c

24. HMR_7535, EC 2.4.1.175, 2.4.1.226
   m01542g + m03109c => m01551g + m03106c

25. HMR_7536, EC 2.4.1.226
   m01551g + m03111c => m01552g + m03106c

26. HMR_7537, EC 2.8.2.17, 2.8.2.33
   m01552g + m02682c => m01553g + m02681c

27. HMR_7538, EC 2.8.2.-
   m01553g + m02682c => m01543g + m02681c

28. HMR_7207, EC 2.4.1.223
   m00762g + m03111c => m02081g + m03106c

29. HMR_7208, EC 2.4.1.224, 2.4.1.225
   m02081g + m03109c => m02088g + m03106c

30. HMR_7209, EC 2.4.1.223, 2.4.1.224, 2.4.1.225
   m02088g + m03111c => m02089g + m03106c

31. HMR_7210, EC 2.4.1.224, 2.4.1.225
   m02089g + m03109c => m02090g + m03106c

32. HMR_7211, EC 2.4.1.223, 2.4.1.224, 2.4.1.225
   m02090g + m03111c => m02091g + m03106c

33. HMR_7212, EC 2.4.1.224, 2.4.1.225
   m02091g + m03109c => m02092g + m03106c

34. HMR_7213, EC 2.4.1.223, 2.4.1.224, 2.4.1.225
   m02092g + m03111c => m02093g + m03106c

35. HMR_7214, EC 2.4.1.224, 2.4.1.225
   m02093g + m03109c => m02094g + m03106c

36. HMR_7215, EC 2.4.1.223, 2.4.1.224, 2.4.1.225
   m02094g + m03111c => m02095g + m03106c

37. HMR_7216, EC 2.8.2.8
   4 m02040c + m02095g + 4 m02682c => 4 m01252c + m02082g + 4 m02681c

38. HMR_7217, EC 5.1.3.17
   m02082g => m02083g

39. HMR_7218, EC 2.8.2.-
   m02083g + 2 m02682c => m02084g + 2 m02681c

40. HMR_7219, EC 2.8.2.-
   m02084g + 3 m02682c => m02085g + 3 m02681c

41. HMR_7220, EC 2.8.2.23
   m02085g + m02682c => m02086g + m02681c

42. HMR_7221, EC 2.8.2.23, 2.8.2.29
   m02086g + m02682c => m02087g + m02681c

43. HMR_7222, EC 2.8.2.23, 2.8.2.30
   m02087g + m02682c => m02054g + m02681c